Alanine and Aspartate Metabolism in Halomonas
Subsystem of Model Exported from COBRA Toolbox (EnuhBlaise/Halomonas-elongata-Genome-Scale-Model), a genome-scale metabolic model of Halomonas. It holds 9 reactions and 13 genes.
The model file names no subsystems; reactions are grouped by the subsystem or pathway that their identifiers have in BiGG, VMH, KEGG or MetaCyc, so a group may be only a fragment of its pathway.

1. Alanine racemase (ALAR), EC 5.1.1.1
   L-Alanine <-> D-Alanine  (unknownCompartment1)
   Genes: fig_2745_489_peg_717

2. D-Amino acid dehydrogenase (DAAD), EC 1.4.99.1
   H2O + FAD + D-Alanine -> Ammonium + Pyruvate + FADH2  (unknownCompartment1)
   Genes: fig_2745_489_peg_1898

3. L-alanine transaminase (ALATA_L), EC 2.6.1.2
   2-Oxoglutarate + L-Alanine <-> L-Glutamate + Pyruvate  (unknownCompartment1)
   Genes: fig_2745_489_peg_2535 or fig_2745_489_peg_3396 or fig_2745_489_peg_997

4. Aspartate transaminase (ASPTA), EC 2.6.1.1
   2-Oxoglutarate + L-Aspartate <-> L-Glutamate + Oxaloacetate  (unknownCompartment1)
   Genes: fig_2745_489_peg_1382 or fig_2745_489_peg_1897 or fig_2745_489_peg_192 or fig_2745_489_peg_2835 or fig_2745_489_peg_648 or fig_2745_489_peg_997

5. Aspartate semialdehyde dehydrogenase  irreversible (ASADi), EC 1.2.1.11
   H+ + NADPH + 4-Phospho-L-aspartate -> Phosphate + NADP+ + L-Aspartate 4-semialdehyde  (unknownCompartment1)
   Genes: fig_2745_489_peg_1915

6. L-asparaginase (ASNNpp), EC 3.5.1.38
   H2O + L-Asparagine -> Ammonium + L-Aspartate  (unknownCompartment3)
   Genes: fig_2745_489_peg_2185

7. L-asparaginase (ASNN), EC 3.5.1.38
   H2O + L-Asparagine -> Ammonium + L-Aspartate  (unknownCompartment1)
   Genes: fig_2745_489_peg_2185

8. L-aspartate oxidase (ASPO1), EC 1.4.3.2
   H2O + O2 + L-Aspartate -> Hydrogen peroxide + Ammonium + Oxaloacetate  (unknownCompartment1)
   Genes: fig_2745_489_peg_2713

9. Asparagine synthetase (ASNS2), EC 6.3.1.1
   ATP + Ammonium + L-Aspartate -> H+ + AMP + Diphosphate + L-Asparagine  (unknownCompartment1)